TBE6-bin-05 (celawson87/reverseEcology): beta-Alanine metabolism
Organism: an organism or community that the file does not name
5 reactions and 9 genes.
The model file names no subsystems; reactions are grouped by the subsystem or pathway that their identifiers have in BiGG, VMH, KEGG or MetaCyc, so a group may be only a fragment of its pathway.

1. 3 Oxopropanoate NAD oxidoreductase decarboxylating CoA acetylating (rxn00501_c), EC 1.2.1.18, 1.2.1.27
   NAD + CoA + 3-Oxopropanoate <=> NADH + CO2 + Acetyl-CoA  (cytosol)
   Genes: TBE6-bin-05_CDS_2433

2. N-Acetyl-beta-alanine amidohydrolase (rxn00658_c), EC 3.5.1.21
   H2O + N-Acetyl-beta-alanine <=> Acetate + beta-Alanine  (cytosol)
   Genes: TBE6-bin-05_CDS_2061

3. 3 aminopropanal NAD oxidoreductase (rxn00653_c), EC 1.2.1.-, 1.2.1.19, 1.2.1.3
   NADH + 2 H+ + beta-Alanine <=> H2O + NAD + 3-Aminopropanal  (cytosol)
   Genes: TBE6-bin-05_CDS_2182 or TBE6-bin-05_CDS_2028 or TBE6-bin-05_CDS_2470 or TBE6-bin-05_CDS_3085 or TBE6-bin-05_CDS_2183

4. Pantoate beta alanine ligase AMP forming (rxn01791_c), EC 6.3.2.1
   ATP + beta-Alanine + Pantoate => PPi + AMP + 2 H+ + PAN  (cytosol)
   Genes: TBE6-bin-05_CDS_2382

5. beta alanyl CoA ammonia lyase acryloyl CoA forming (rxn02182_c), EC 4.3.1.6
   beta-Alanyl-CoA <=> NH3 + Acrylyl-CoA  (cytosol)
   Genes: TBE6-bin-05_CDS_1605